OptFlux repository model iSS884: Steroid biosynthesis
Organism: an organism that the file does not name
32 reactions and 16 genes.

1. Farnesyl-diphosphate:farnesyl-diphosphate farnesyltransferase (r502)
   2 trans,trans-Farnesyl diphosphate_C15H28O7P2 -> Presqualene diphosphate_C30H52O7P2 + Diphosphate_P2H4O7  (cytosol)
   Genes: PICST_83429

2. Presqualene diphosphate:farnesyl-diphosphate farnesyltransferase (r503)
   Presqualene diphosphate_C30H52O7P2 + NADPH_C21H30N7O17P3 + H+_H -> NADP+_C21H29N7O17P3 + Diphosphate_P2H4O7 + Squalene_C30H50  (cytosol)
   Genes: PICST_83429

3. ERG5 (r131)
   NADP+_C21H29N7O17P3 + 5,7,24(28)-Ergostatrienol_C28H44O -> NADPH_C21H30N7O17P3 + Ergosta-5,7,22,24(28)-tetraen-3beta-ol_C28H42O + H+_H  (cytosol)
   Genes: PICST_73043

4. 4alpha-methylzymosterol:NADP+ 3-oxidoreductase (r49)
   NADPH_C21H30N7O17P3 + 3-Keto-4-methylzymosterol_C28H44O + H+_H -> NADP+_C21H29N7O17P3 + 4alpha-Methylzymosterol_C28H46O  (cytosol)
   Genes: PICST_61325

5. lanosterol delta24-reductase (r198)
   5alpha-Cholest-7-en-3beta-ol_C27H46O + NADPH_C21H30N7O17P3 + H+_H <-> 24,25-Dihydrolanosterol_C30H52O + NADP+_C21H29N7O17P3  (cytosol)

6. delta24-sterol reductase (r199)
   Zymosterol_C27H44O + NADPH_C21H30N7O17P3 + H+_H <-> NADP+_C21H29N7O17P3 + 5alpha-Cholest-8-en-3beta-ol_C27H46O  (cytosol)

7. sterol-4alpha-carboxylate 3-dehydrogenase (decarboxylating) (r36)
   NADP+_C21H29N7O17P3 + 4alpha-Methylzymosterol-4-carboxylate_C29H46O3 -> NADPH_C21H30N7O17P3 + 3-Keto-4-methylzymosterol_C28H44O + CO2_CO2 + H+_H  (cytosol)
   Genes: PICST_71224

8. Squalene,hydrogen-donor:oxygen oxidoreductase (2,3-epoxidizing) (r142)
   Oxygen_O2 + NADPH_C21H30N7O17P3 + H+_H + Squalene_C30H50 -> (S)-2,3-Epoxysqualene_C30H50O + H2O_H2O + NADP+_C21H29N7O17P3  (cytosol)
   Genes: PICST_75910

9. ERG3 (r217)
   NADP+_C21H29N7O17P3 + Episterol_C28H46O -> NADPH_C21H30N7O17P3 + 5,7,24(28)-Ergostatrienol_C28H44O + H+_H  (cytosol)

10. Lanosterol,NADPH:oxygen oxidoreductase (14-methyl cleaving) (r128)
   Lanosterol_C30H50O + 3 Oxygen_O2 + 3 NADPH_C21H30N7O17P3 + 3 H+_H -> 4,4-Dimethyl-5alpha-cholesta-8,14,24-trien-3beta-ol_C29H46O + 4 H2O_H2O + 3 NADP+_C21H29N7O17P3 + Formate_CH2O2  (cytosol)
   Genes: PICST_63421

11. Steryl ester hydrolase (r682)
   H2O_H2O + Ergosterol ester -> 0.1265 (9Z,12Z,15Z)-Octadecatrienoic acid_C18H30O2 + 0.3415 (9Z)-Octadecenoic acid_C18H34O2 + 1,2-Diacyl-sn-glycerol_C5H6O5R2 + 0.293 (9Z,12Z)-Octadecadienoic acid_C18H32O2 + 0.0305 Octadecanoic acid_C18H36O2 + 0.167 Hexadecanoic acid_C16H32O2  (cytosol)
   Genes: PICST_32254

12. Steryl ester hydrolase (r681)
   H2O_H2O + Zymosterol ester -> 0.1265 (9Z,12Z,15Z)-Octadecatrienoic acid_C18H30O2 + 0.3415 (9Z)-Octadecenoic acid_C18H34O2 + 1,2-Diacyl-sn-glycerol_C5H6O5R2 + 0.293 (9Z,12Z)-Octadecadienoic acid_C18H32O2 + 0.0305 Octadecanoic acid_C18H36O2 + 0.167 Hexadecanoic acid_C16H32O2  (cytosol)
   Genes: PICST_32254

13. Steryl ester hydrolase (r684)
   Fecosterol ester + H2O_H2O -> 0.1265 (9Z,12Z,15Z)-Octadecatrienoic acid_C18H30O2 + 0.3415 (9Z)-Octadecenoic acid_C18H34O2 + 1,2-Diacyl-sn-glycerol_C5H6O5R2 + 0.293 (9Z,12Z)-Octadecadienoic acid_C18H32O2 + 0.0305 Octadecanoic acid_C18H36O2 + 0.167 Hexadecanoic acid_C16H32O2  (cytosol)
   Genes: PICST_32254

14. Steryl ester hydrolase (r683)
   H2O_H2O + Episterol ester -> 0.1265 (9Z,12Z,15Z)-Octadecatrienoic acid_C18H30O2 + 0.3415 (9Z)-Octadecenoic acid_C18H34O2 + 1,2-Diacyl-sn-glycerol_C5H6O5R2 + 0.293 (9Z,12Z)-Octadecadienoic acid_C18H32O2 + 0.0305 Octadecanoic acid_C18H36O2 + 0.167 Hexadecanoic acid_C16H32O2  (cytosol)
   Genes: PICST_32254

15. Steryl ester hydrolase (r685)
   Lanosterol ester + H2O_H2O -> 0.1265 (9Z,12Z,15Z)-Octadecatrienoic acid_C18H30O2 + 0.3415 (9Z)-Octadecenoic acid_C18H34O2 + 1,2-Diacyl-sn-glycerol_C5H6O5R2 + 0.293 (9Z,12Z)-Octadecadienoic acid_C18H32O2 + 0.0305 Octadecanoic acid_C18H36O2 + 0.167 Hexadecanoic acid_C16H32O2  (cytosol)
   Genes: PICST_32254

16. 4,4-dimethyl-5a-cholesta-8,24-dien-3b-ol:NADP+ D14-oxidoreductase (r196)
   4,4-Dimethyl-5alpha-cholesta-8,14,24-trien-3beta-ol_C29H46O + NADPH_C21H30N7O17P3 + H+_H -> 14-Demethyllanosterol_C29H48O + NADP+_C21H29N7O17P3  (cytosol)
   Genes: PICST_29811 or PICST_36016

17. methylsterol monooxygenase (r129)
   14-Demethyllanosterol_C29H48O + 3 Oxygen_O2 + 3 NADPH_C21H30N7O17P3 + 3 H+_H -> 4 H2O_H2O + 3 NADP+_C21H29N7O17P3 + 4alpha-Methylzymosterol-4-carboxylate_C29H46O3  (cytosol)
   Genes: PICST_78360

18. ERG4 (r197)
   NADPH_C21H30N7O17P3 + Ergosta-5,7,22,24(28)-tetraen-3beta-ol_C28H42O + H+_H -> NADP+_C21H29N7O17P3 + Ergosterol_C28H44O  (cytosol)
   Genes: PICST_29811 or PICST_44816

19. Acyl-CoA:cholesterol O-acyltransferase (r386)
   0.1265 (9Z,12Z,15Z)-Octadecatrienoyl-CoA_C39H64N7O17P3S + Ergosterol_C28H44O + 0.0305 Stearoyl-CoA_C39H70N7O17P3S + 0.293 (9Z,12Z)-Octadecadienoyl-CoA_C39H66N7O17P3S + 0.3415 (9Z)-Octadecenoyl-CoA_C39H68N7O17P3S + 0.167 Palmitoyl-CoA_C37H66N7O17P3S -> Ergosterol ester + CoA_C21H36N7O16P3S  (cytosol)
   Genes: PICST_33115

20. Acyl-CoA:cholesterol O-acyltransferase (r384)
   Cholesterol_C27H46O + Acyl-CoA_C22H35N7O17P3SR <-> Cholesterol ester_C28H45O2R + CoA_C21H36N7O16P3S  (cytosol)
   Genes: PICST_33115

21. 5alpha-cholest-7-en-3beta-ol, NADH:oxygen 5-oxidoreductase (r141)
   5alpha-Cholest-7-en-3beta-ol_C27H46O + Oxygen_O2 + H+_H + NADH_C21H29N7O14P2 -> Cholesta-5,7-dien-3beta-ol_C27H44O + 2 H2O_H2O + NAD+_C21H28N7O14P2  (cytosol)
   Genes: PICST_28450

22. Cholesterol:NAD+ delta7-oxidoreductase (r188)
   Cholesta-5,7-dien-3beta-ol_C27H44O + H+_H + NADH_C21H29N7O14P2 -> Cholesterol_C27H46O + NAD+_C21H28N7O14P2  (cytosol)
   Genes: PICST_36016

23. (S)-2,3-Epoxysqualene mutase (cyclizing, lanosterol-forming) (r995)
   (S)-2,3-Epoxysqualene_C30H50O -> Lanosterol_C30H50O  (cytosol)
   Genes: PICST_77382

24. Acyl-CoA:cholesterol O-acyltransferase (r389)
   Lanosterol_C30H50O + 0.1265 (9Z,12Z,15Z)-Octadecatrienoyl-CoA_C39H64N7O17P3S + 0.0305 Stearoyl-CoA_C39H70N7O17P3S + 0.293 (9Z,12Z)-Octadecadienoyl-CoA_C39H66N7O17P3S + 0.3415 (9Z)-Octadecenoyl-CoA_C39H68N7O17P3S + 0.167 Palmitoyl-CoA_C37H66N7O17P3S -> Lanosterol ester + CoA_C21H36N7O16P3S  (cytosol)
   Genes: PICST_33115

25. 5alpha-Cholest-7-en-3beta-ol delta7-delta8-isomerase (r984)
   5alpha-Cholest-8-en-3beta-ol_C27H46O -> 5alpha-Cholest-7-en-3beta-ol_C27H46O  (cytosol)

26. Isomerases (r1223)
   4alpha-Methylzymosterol_C28H46O <-> Zymosterol_C27H44O  (cytosol)

27. delta8,24-Cholestadien-3beta-ol delta7-delta8-isomerase (r985)
   Zymosterol_C27H44O -> 5alpha-Cholesta-7,24-dien-3beta-ol_C27H44O  (cytosol)

28. Acyl-CoA:cholesterol O-acyltransferase (r385)
   Zymosterol_C27H44O + 0.1265 (9Z,12Z,15Z)-Octadecatrienoyl-CoA_C39H64N7O17P3S + 0.0305 Stearoyl-CoA_C39H70N7O17P3S + 0.293 (9Z,12Z)-Octadecadienoyl-CoA_C39H66N7O17P3S + 0.3415 (9Z)-Octadecenoyl-CoA_C39H68N7O17P3S + 0.167 Palmitoyl-CoA_C37H66N7O17P3S -> Zymosterol ester + CoA_C21H36N7O16P3S  (cytosol)
   Genes: PICST_33115

29. S-Adenosyl-L-methionine:zymosterol C-methyltransferase (r306)
   S-Adenosyl-L-methionine_C15H22N6O5S + Zymosterol_C27H44O -> S-Adenosyl-L-homocysteine_C14H20N6O5S + Fecosterol_C28H46O  (cytosol)
   Genes: PICST_80971

30. Acyl-CoA:cholesterol O-acyltransferase (r388)
   0.1265 (9Z,12Z,15Z)-Octadecatrienoyl-CoA_C39H64N7O17P3S + 0.0305 Stearoyl-CoA_C39H70N7O17P3S + 0.293 (9Z,12Z)-Octadecadienoyl-CoA_C39H66N7O17P3S + 0.3415 (9Z)-Octadecenoyl-CoA_C39H68N7O17P3S + Fecosterol_C28H46O + 0.167 Palmitoyl-CoA_C37H66N7O17P3S -> Fecosterol ester + CoA_C21H36N7O16P3S  (cytosol)
   Genes: PICST_33115

31. Isomerases (r1224)
   Fecosterol_C28H46O -> Episterol_C28H46O  (cytosol)
   Genes: PICST_73274

32. Acyl-CoA:cholesterol O-acyltransferase (r387)
   0.1265 (9Z,12Z,15Z)-Octadecatrienoyl-CoA_C39H64N7O17P3S + 0.0305 Stearoyl-CoA_C39H70N7O17P3S + 0.293 (9Z,12Z)-Octadecadienoyl-CoA_C39H66N7O17P3S + 0.3415 (9Z)-Octadecenoyl-CoA_C39H68N7O17P3S + Episterol_C28H46O + 0.167 Palmitoyl-CoA_C37H66N7O17P3S -> CoA_C21H36N7O16P3S + Episterol ester  (cytosol)
   Genes: PICST_33115